AGORA2 Staphylococcus lugdunensis N920143: Flavonoid, isoflavonoid, and polyphenol metabolism
Organism: Staphylococcus lugdunensis N920143
15 reactions and 13 genes.

1. S-Adenosyl-L-methionine:zymosterol C-methyltransferase
   S-Adenosyl-L-methionine + zymosterol ⇌ S-Adenosyl-L-homocysteine + Fecosterol + H+  (cytosol)
   Genes: SLUG_RS07635 or AL499_RS01965

2. S-Adenosyl-L-methionine: Cycloartenol Methyltransferase
   S-Adenosyl-L-methionine + Cycloartenol ⇌ 24-Methylenecycloartanol + S-Adenosyl-L-homocysteine + H+  (cytosol)
   Genes: SLUG_RS07635 or AL499_RS01965

3. Deoxylimonate A-ring-lactonohydrolase
   Deoxylimonate + H2O ⇌ Deoxylimononic acid D-ring-lactone + H+  (cytosol)
   Genes: WP_002478260.1 or SLUG_RS07995

4. hydroxycinnamoyl-CoA:anthocyanidin 3,5-diglucoside 5-O-glucoside-6-O-hydroxycinnamoyltransferase
   Caffeoyl-CoA + Pelargonidin 3,5-di-beta-D-glucoside ⇌ CoA + H+ + Pelargonidin 3-glucoside 5-caffeoylglucoside  (cytosol)
   Genes: SLUG_RS11660

5. hydroxycinnamoyl-CoA:anthocyanidin 3,5-diglucoside 5-O-glucoside-6-O-hydroxycinnamoyltransferase
   Caffeoyl-CoA + Delphinidin 3,5-diglucoside ⇌ CoA + Delphinidin 3-glucoside 5-caffoyl-glucoside + H+  (cytosol)
   Genes: SLUG_RS11660

6. hydroxycinnamoyl-CoA:anthocyanidin 3,5-diglucoside 5-O-glucoside-6-O-hydroxycinnamoyltransferase
   4-coumaroyl-CoA(4-) + Pelargonidin 3,5-di-beta-D-glucoside ⇌ Pelargonidin 3-O-beta-D-glucoside 5-O-(6-coumaroyl-beta-D-glucoside) + CoA  (cytosol)
   Genes: SLUG_RS11660

7. hydroxycinnamoyl-CoA:anthocyanidin 3,5-diglucoside 5-O-glucoside-6-O-hydroxycinnamoyltransferase
   4-coumaroyl-CoA(4-) + Delphinidin 3,5-diglucoside ⇌ Delphinidin 3-O-beta-D-glucoside 5-O-(6-coumaroyl-beta-D-glucoside) + CoA  (cytosol)
   Genes: SLUG_RS11660

8. hydroxycinnamoyl-CoA:anthocyanidin 3,5-diglucoside 5-O-glucoside-6-O-hydroxycinnamoyltransferase
   Caffeoyl-CoA + Cyanin ⇌ Cyanidin 3-glucoside 5-caffeoylglucoside + CoA + H+  (cytosol)
   Genes: SLUG_RS11660

9. hydroxycinnamoyl-CoA:anthocyanidin 3,5-diglucoside 5-O-glucoside-6-O-hydroxycinnamoyltransferase
   4-coumaroyl-CoA(4-) + Cyanin ⇌ Cyanidin 3-O-beta-D-glucoside 5-O-(6-coumaroyl-beta-D-glucoside) + CoA  (cytosol)
   Genes: SLUG_RS11660

10. 4-Methylumbelliferyl-acetate acylhydrolase
   4-Methylumbelliferyl acetate + H2O ⇌ Acetate + H+ + Hymecromone  (cytosol)
   Genes: WP_002478412.1

11. (R)-mandelate:NAD+ 2-oxidoreductase
   NAD+ + (R)-Mandelate ⇌ Benzoylformate + H+ + NADH  (cytosol)
   Genes: WP_002478206.1 or SLUG_RS07475

12. (R)-(+)-Citronellal:NAD+ Oxidoreductase
   H2O + NAD+ + (R)-(+)-Citronellal ⇌ Citronellate + 2 H+ + NADH  (cytosol)
   Genes: SLUG_RS07475 or WP_002478206.1

13. (S)-(-)-Citronellal:NAD+ Oxidoreductase
   H2O + NAD+ + (S)-3,7-Dimethyloct-6-enal ⇌ Citronellate + 2 H+ + NADH  (cytosol)
   Genes: WP_002478206.1 or SLUG_RS07475

14. violaxanthin-neoxanthin isomerase (epoxide-opening)
   Violaxanthin ⇌ Neoxanthin  (cytosol)
   Genes: SLUG_RS02805 or AL499_RS09460 or AL499_RS07290 or AL499_RS06395 or WP_002479308.1

15. violaxanthin-neoxanthin isomerase (epoxide-opening)
   9-cis-Neoxanthin ⇌ 9-cis-Violaxanthin  (cytosol)
   Genes: SLUG_RS02805 or AL499_RS09460 or AL499_RS07290 or AL499_RS06395 or WP_002479308.1